One subsystem of AGORA2 Helicobacter pylori BCS100H1, a genome-scale metabolic model of Helicobacter pylori BCS100H1, version 2.01: 10 reactions and 12 genes.
Reactions are grouped by the subsystem they have in other AGORA2 strains.

reaction | equation | compartment | EC | gene rule | PMID
3-deoxy-D-arabino-heptulosonate 7-phosphate synthetase | D-Erythrose 4-phosphate + H2O + Phosphoenolpyruvate => 2-Dehydro-3-deoxy-D-arabino-heptonate 7-phosphate + phosphate | cytoplasm | 4.1.2.15 | unknown gene and HPBCS100H1_RS01055 and unknown gene | -
3-dehydroquinate synthase | 2-Dehydro-3-deoxy-D-arabino-heptonate 7-phosphate => 3-Dehydroquinate + phosphate | cytoplasm | 4.2.3.4 | WP_001156334.1 or HPBCS100H1_RS01820 | -
3-dehydroquinate dehydratase, irreversible | 3-Dehydroquinate => 3-Dehydroshikimate + H2O | cytoplasm | 4.2.1.10 | HPBCS100H1_RS02470 or WP_000699284.1 | -
shikimate dehydrogenase | 3-Dehydroshikimate + H+ + NADPH <=> NADP+ + Shikimate | cytoplasm | 1.1.1.25 | HPBCS100H1_RS07370 or WP_000769644.1 | -
shikimate kinase | ATP + Shikimate => ADP + H+ + Shikimate 5-phosphate | cytoplasm | 2.7.1.71 | 981210.3.250_1.peg | -
3-phosphoshikimate 1-carboxyvinyltransferase | Phosphoenolpyruvate + Shikimate 5-phosphate <=> 5-O-(1-Carboxyvinyl)-3-phosphoshikimate + phosphate | cytoplasm | 2.5.1.19 | 981210.3.680_6.peg | -
chorismate synthase | 5-O-(1-Carboxyvinyl)-3-phosphoshikimate => chorismate + phosphate | cytoplasm | 4.2.3.5 | 981210.3.576_9.peg | -
chorismate mutase | chorismate => Prephenate | cytoplasm | 5.4.99.5 | 981210.3.390_10.peg or 981210.3.586_10_21.peg | -
L-arogenate:2-oxoglutarate aminotransferase | L-Arogenate + Oxaloacetate <=> L-aspartate + Prephenate | cytoplasm | 2.6.1.57 | 981210.3.586_10_21.peg | -
Phenylalanine Transaminase | 2-Oxoglutarate + L-phenylalanine <=> L-glutamate + keto-phenylpyruvate | cytoplasm | 2.6.1.1, 2.6.1.42, 2.6.1.5, 2.6.1.57, 2.6.1.58, 2.6.1.9 | 981210.3.586_10_21.peg | -

Genes: 981210.3.390_10.peg, 981210.3.586_10_21.peg, 981210.3.576_9.peg, HPBCS100H1_RS01055, WP_001156334.1, HPBCS100H1_RS01820, HPBCS100H1_RS02470, WP_000699284.1, 981210.3.680_6.peg, HPBCS100H1_RS07370, WP_000769644.1, 981210.3.250_1.peg

Subsystem: Phenylalanine metabolism